Pseudomonas_E_yamanorum_MAG_02_testmultiplegenomes (TheMEMOLab/SalmonMicrobialGenomeAtlas_SMGA): Transport (part 3 of 3)
Organism: an organism or community that the file does not name
201 reactions and 287 genes.
The model file names no subsystems; reactions are grouped by the subsystem or pathway that their identifiers have in BiGG, VMH, KEGG or MetaCyc, so a group may be only a fragment of its pathway.

reaction | equation | compartment | EC | gene rule | PMID
R_rxn14412: cytochrome c reductase ubiquinol 2 protons | Ubiquinol-8 [cytosol] + 2 cytcox [cytosol] -> 2 H+ [extracellular space] + Ubiquinone-8 [cytosol] + 2 cytcr [cytosol] | several | - | unknown gene | -
R_rxn14416: cytochrome c oxidase 2 protons translocated | 6 H+ [cytosol] + 0.5 O2 [cytosol] + cytcr [cytosol] -> H2O [cytosol] + 4 H+ [extracellular space] + cytcox [cytosol] | several | - | unknown gene | -
R_rxn05645: riboflavin transport in via proton symport | H+ [extracellular space] + Riboflavin [extracellular space] <-> H+ [cytosol] + Riboflavin [cytosol] | several | - | unknown gene | -
R_rxn05649: D serine transport via proton symport | H+ [extracellular space] + D-Serine [extracellular space] <-> H+ [cytosol] + D-Serine [cytosol] | several | 2.A.3.1.- | Pseudomonas_E_yamanorum_MAG_02__testmultiplegenomes.RAST.CDS.989 or Pseudomonas_E_yamanorum_MAG_02__testmultiplegenomes.RAST.CDS.4163 | -
R_rxn05654: Transport of succinate extracellular | H+ [extracellular space] + Succinate [extracellular space] -> H+ [cytosol] + Succinate [cytosol] | several | 2.A.56.-.- | (Pseudomonas_E_yamanorum_MAG_02__testmultiplegenomes.RAST.CDS.2641 or Pseudomonas_E_yamanorum_MAG_02__testmultiplegenomes.RAST.CDS.5180 or Pseudomonas_E_yamanorum_MAG_02__testmultiplegenomes.RAST.CDS.444) or Pseudomonas_E_yamanorum_MAG_02__testmultiplegenomes.RAST.CDS.1093 or Pseudomonas_E_yamanorum_MAG_02__testmultiplegenomes.RAST.CDS.4139 | -
R_rxn05656: sulfoacetate transport via ABC system | H2O [cytosol] + ATP [cytosol] + Sulfoacetate [extracellular space] -> H+ [cytosol] + ADP [cytosol] + Phosphate [cytosol] + Sulfoacetate [cytosol] | several | - | (Pseudomonas_E_yamanorum_MAG_02__testmultiplegenomes.RAST.CDS.1159 or Pseudomonas_E_yamanorum_MAG_02__testmultiplegenomes.RAST.CDS.4773) or ((Pseudomonas_E_yamanorum_MAG_02__testmultiplegenomes.RAST.CDS.1321 or Pseudomonas_E_yamanorum_MAG_02__testmultiplegenomes.RAST.CDS.2539) and (Pseudomonas_E_yamanorum_MAG_02__testmultiplegenomes.RAST.CDS.4700 or Pseudomonas_E_yamanorum_MAG_02__testmultiplegenomes.RAST.CDS.161)) or (Pseudomonas_E_yamanorum_MAG_02__testmultiplegenomes.RAST.CDS.238 or Pseudomonas_E_yamanorum_MAG_02__testmultiplegenomes.RAST.CDS.844) or Pseudomonas_E_yamanorum_MAG_02__testmultiplegenomes.RAST.CDS.237 | -
R_rxn05663: TRANS RXNBWI 115637cemaizeexpTRP | H+ [extracellular space] + L-Tryptophan [extracellular space] <-> H+ [cytosol] + L-Tryptophan [cytosol] | several | 2.A.3.1.- | Pseudomonas_E_yamanorum_MAG_02__testmultiplegenomes.RAST.CDS.3932 or Pseudomonas_E_yamanorum_MAG_02__testmultiplegenomes.RAST.CDS.355 | -
R_rxn05673: D galacturonate transport via proton symport reversible | D-Galacturonate [extracellular space] + H+ [extracellular space] <-> H+ [cytosol] + D-Galacturonate [cytosol] | several | 2.A.1.14.- | Pseudomonas_E_yamanorum_MAG_02__testmultiplegenomes.RAST.CDS.484 | -
R_rxn05682: allantoin transport in via proton symport | Allantoin [extracellular space] + H+ [extracellular space] <-> H+ [cytosol] + Allantoin [cytosol] | several | - | Pseudomonas_E_yamanorum_MAG_02__testmultiplegenomes.RAST.CDS.3981 or Pseudomonas_E_yamanorum_MAG_02__testmultiplegenomes.RAST.CDS.3033 or Pseudomonas_E_yamanorum_MAG_02__testmultiplegenomes.RAST.CDS.893 | -
R_rxn05683: Butyrate transport via proton symport reversible | Butyrate (n-C4:0) [extracellular space] + H+ [extracellular space] <-> H+ [cytosol] + Butyrate (n-C4:0) [cytosol] | several | - | Pseudomonas_E_yamanorum_MAG_02__testmultiplegenomes.RAST.CDS.2325 or Pseudomonas_E_yamanorum_MAG_02__testmultiplegenomes.RAST.CDS.3778 | -
R_rxn05687: Transport of putrescine extracellular | H+ [extracellular space] + Putrescine [extracellular space] -> H+ [cytosol] + Putrescine [cytosol] | several | - | Pseudomonas_E_yamanorum_MAG_02__testmultiplegenomes.RAST.CDS.405 | -
R_rxn05691: L fucose transport via proton symport | L-Fucose [extracellular space] + H+ [extracellular space] <-> H+ [cytosol] + L-Fucose [cytosol] | several | - | Pseudomonas_E_yamanorum_MAG_02__testmultiplegenomes.RAST.CDS.5238 | -
R_rxn08070: Adenosylcobalamin transport via ABC system periplasm | H2O [cytosol] + ATP [cytosol] + Adenosylcobalamin [extracellular space] -> H+ [cytosol] + ADP [cytosol] + Phosphate [cytosol] + Adenosylcobalamin [cytosol] | several | 3.6.3.33 | Pseudomonas_E_yamanorum_MAG_02__testmultiplegenomes.RAST.CDS.3750 or Pseudomonas_E_yamanorum_MAG_02__testmultiplegenomes.RAST.CDS.4776 | -
R_rxn08098: D alanyl D alanine DalaDala transport via ABC system periplasm | H2O [cytosol] + ATP [cytosol] + D-Alanyl-D-alanine [extracellular space] -> H+ [cytosol] + ADP [cytosol] + Phosphate [cytosol] + D-Alanyl-D-alanine [cytosol] | several | 3.6.3.23 | Pseudomonas_E_yamanorum_MAG_02__testmultiplegenomes.RAST.CDS.3647 or Pseudomonas_E_yamanorum_MAG_02__testmultiplegenomes.RAST.CDS.3645 or (Pseudomonas_E_yamanorum_MAG_02__testmultiplegenomes.RAST.CDS.3653 or Pseudomonas_E_yamanorum_MAG_02__testmultiplegenomes.RAST.CDS.3649 or Pseudomonas_E_yamanorum_MAG_02__testmultiplegenomes.RAST.CDS.3651 or Pseudomonas_E_yamanorum_MAG_02__testmultiplegenomes.RAST.CDS.3652) or Pseudomonas_E_yamanorum_MAG_02__testmultiplegenomes.RAST.CDS.3648 or Pseudomonas_E_yamanorum_MAG_02__testmultiplegenomes.RAST.CDS.3646 or Pseudomonas_E_yamanorum_MAG_02__testmultiplegenomes.RAST.CDS.3825 | -
R_rxn08192: ABC 5 RXNcp | H2O [cytosol] + ATP [cytosol] + Cob(I)alamin [extracellular space] -> H+ [cytosol] + ADP [cytosol] + Phosphate [cytosol] + Cob(I)alamin [cytosol] | several | 3.6.3.33 | (Pseudomonas_E_yamanorum_MAG_02__testmultiplegenomes.RAST.CDS.5268 or Pseudomonas_E_yamanorum_MAG_02__testmultiplegenomes.RAST.CDS.5441 or Pseudomonas_E_yamanorum_MAG_02__testmultiplegenomes.RAST.CDS.3749) or (Pseudomonas_E_yamanorum_MAG_02__testmultiplegenomes.RAST.CDS.3750 or Pseudomonas_E_yamanorum_MAG_02__testmultiplegenomes.RAST.CDS.4776) | -
R_rxn08213: TRANS RXN 99cp | Choline [extracellular space] + H+ [extracellular space] <-> H+ [cytosol] + Choline [cytosol] | several | - | Pseudomonas_E_yamanorum_MAG_02__testmultiplegenomes.RAST.CDS.1687 or Pseudomonas_E_yamanorum_MAG_02__testmultiplegenomes.RAST.CDS.2903 | -
R_rxn08233: Chlorideproton antiport | H+ [cytosol] + 2 Chloride [extracellular space] -> H+ [extracellular space] + 2 Chloride [cytosol] | several | - | unknown gene | -
R_rxn08241: cobalt Co plus 2 transport via diffusion extracellular to periplasm | Co2+ [cytosol] <-> Co2+ [extracellular space] | several | - | Pseudomonas_E_yamanorum_MAG_02__testmultiplegenomes.RAST.CDS.1492 or Pseudomonas_E_yamanorum_MAG_02__testmultiplegenomes.RAST.CDS.5295 or Pseudomonas_E_yamanorum_MAG_02__testmultiplegenomes.RAST.CDS.4806 or Pseudomonas_E_yamanorum_MAG_02__testmultiplegenomes.RAST.CDS.1446 | -
R_rxn08278: Cyanate transport via proton symport periplasm | Cyanate [extracellular space] + H+ [extracellular space] <-> H+ [cytosol] + Cyanate [cytosol] | several | - | Pseudomonas_E_yamanorum_MAG_02__testmultiplegenomes.RAST.CDS.803 or Pseudomonas_E_yamanorum_MAG_02__testmultiplegenomes.RAST.CDS.4449 | -
R_rxn08287: cytochrome oxidase bd menaquinol 8 2 protons periplasm | 2 H+ [cytosol] + 0.5 O2 [cytosol] + Menaquinol 8 [cytosol] -> H2O [cytosol] + 2 H+ [extracellular space] + Menaquinone 8 [cytosol] | several | - | Pseudomonas_E_yamanorum_MAG_02__testmultiplegenomes.RAST.CDS.563 or Pseudomonas_E_yamanorum_MAG_02__testmultiplegenomes.RAST.CDS.1677 or (Pseudomonas_E_yamanorum_MAG_02__testmultiplegenomes.RAST.CDS.4336 or Pseudomonas_E_yamanorum_MAG_02__testmultiplegenomes.RAST.CDS.1675) or Pseudomonas_E_yamanorum_MAG_02__testmultiplegenomes.RAST.CDS.832 or Pseudomonas_E_yamanorum_MAG_02__testmultiplegenomes.RAST.CDS.3669 or Pseudomonas_E_yamanorum_MAG_02__testmultiplegenomes.RAST.CDS.4337 or Pseudomonas_E_yamanorum_MAG_02__testmultiplegenomes.RAST.CDS.1676 or Pseudomonas_E_yamanorum_MAG_02__testmultiplegenomes.RAST.CDS.3668 | -
R_rxn08323: deoxyguanosine transport in via proton symport periplasm | Deoxyguanosine [extracellular space] + H+ [extracellular space] <-> H+ [cytosol] + Deoxyguanosine [cytosol] | several | - | Pseudomonas_E_yamanorum_MAG_02__testmultiplegenomes.RAST.CDS.494 | -
R_rxn08343: TRANS RXN 108Ecp | Deoxyinosine [extracellular space] + H+ [extracellular space] <-> H+ [cytosol] + Deoxyinosine [cytosol] | several | - | Pseudomonas_E_yamanorum_MAG_02__testmultiplegenomes.RAST.CDS.494 | -
R_rxn08376: TRANS RXN 108Fcp | Deoxyuridine [extracellular space] + H+ [extracellular space] <-> H+ [cytosol] + Deoxyuridine [cytosol] | several | - | Pseudomonas_E_yamanorum_MAG_02__testmultiplegenomes.RAST.CDS.494 | -
R_rxn08475: iron II transport via diffusion extracellular to periplasm | Fe2+ [cytosol] <-> Fe2+ [extracellular space] | several | - | Pseudomonas_E_yamanorum_MAG_02__testmultiplegenomes.RAST.CDS.2687 | -
R_rxn08578: TRANS RXN 16cp | D-Galactonate [extracellular space] + H+ [extracellular space] <-> H+ [cytosol] + D-Galactonate [cytosol] | several | - | Pseudomonas_E_yamanorum_MAG_02__testmultiplegenomes.RAST.CDS.4356 | -
R_rxn08691: hydrogen transport via diffusion extracellular to periplasm | Hydrogen [cytosol] <-> Hydrogen [extracellular space] | several | - | unknown gene | -
R_rxn08715: Mercury Hg plus 2 ABC transporter periplasm | H2O [cytosol] + ATP [cytosol] + Mercury charged 2 [cytosol] -> H+ [cytosol] + ADP [cytosol] + Phosphate [cytosol] + Mercury charged 2 [extracellular space] | several | - | Pseudomonas_E_yamanorum_MAG_02__testmultiplegenomes.RAST.CDS.3846 or Pseudomonas_E_yamanorum_MAG_02__testmultiplegenomes.RAST.CDS.663 or Pseudomonas_E_yamanorum_MAG_02__testmultiplegenomes.RAST.CDS.1683 | -
R_rxn08734: hydrogenase ubiquinone 8 2 protons periplasm | 2 H+ [cytosol] + Hydrogen [cytosol] + Ubiquinone-8 [cytosol] -> 2 H+ [extracellular space] + Ubiquinol-8 [cytosol] | several | 1.18.99.1 | Pseudomonas_E_yamanorum_MAG_02__testmultiplegenomes.RAST.CDS.832 | -
R_rxn08869: maltohexaose transport via ABC system periplasm | H2O [cytosol] + ATP [cytosol] + Maltohexaose [extracellular space] -> H+ [cytosol] + ADP [cytosol] + Phosphate [cytosol] + Maltohexaose [cytosol] | several | - | Pseudomonas_E_yamanorum_MAG_02__testmultiplegenomes.RAST.CDS.5112 | -
R_rxn08995: NMN permease periplasm | NMN [extracellular space] <-> NMN [cytosol] | several | - | Pseudomonas_E_yamanorum_MAG_02__testmultiplegenomes.RAST.CDS.2876 | -
R_rxn09295: NADP transhydrogenase periplasm | 2 H+ [extracellular space] + NADH [cytosol] + NADP+ [cytosol] -> 2 H+ [cytosol] + NAD+ [cytosol] + NADPH [cytosol] | several | 1.6.1.1 | Pseudomonas_E_yamanorum_MAG_02__testmultiplegenomes.RAST.CDS.2460 or (Pseudomonas_E_yamanorum_MAG_02__testmultiplegenomes.RAST.CDS.4162 or Pseudomonas_E_yamanorum_MAG_02__testmultiplegenomes.RAST.CDS.2459) or Pseudomonas_E_yamanorum_MAG_02__testmultiplegenomes.RAST.CDS.2461 or Pseudomonas_E_yamanorum_MAG_02__testmultiplegenomes.RAST.CDS.4638 | -
R_rxn09657: Thiamine transporter | H+ [extracellular space] + Thiamin [extracellular space] <-> H+ [cytosol] + Thiamin [cytosol] | several | - | Pseudomonas_E_yamanorum_MAG_02__testmultiplegenomes.RAST.CDS.893 or Pseudomonas_E_yamanorum_MAG_02__testmultiplegenomes.RAST.CDS.3981 or Pseudomonas_E_yamanorum_MAG_02__testmultiplegenomes.RAST.CDS.3033 | -
R_rxn09678: TRANS RXNBWI 115637cemaizeexpGLN | L-Glutamine [extracellular space] + H+ [extracellular space] <-> H+ [cytosol] + L-Glutamine [cytosol] | several | - | unknown gene | -
R_rxn09690: TRANS RXNBWI 115637cemaizeexpCYS | L-Cysteine [extracellular space] + H+ [extracellular space] <-> H+ [cytosol] + L-Cysteine [cytosol] | several | - | unknown gene | -
R_rxn09693: Biotin uptake | Biotin [extracellular space] + H+ [extracellular space] <-> H+ [cytosol] + Biotin [cytosol] | several | - | unknown gene | -
R_rxn09696: S adenosylmethionine permease SAM3 | S-Adenosyl-L-methionine [extracellular space] + H+ [extracellular space] <-> H+ [cytosol] + S-Adenosyl-L-methionine [cytosol] | several | - | unknown gene | -
R_rxn10043: cytochrome c oxidase H plus e 2 | 6 H+ [cytosol] + 0.5 O2 [cytosol] + 2 Ferrocytochrome c-553 [cytosol] -> H2O [cytosol] + 4 H+ [extracellular space] + 2 Ferricytochrome c-553 [cytosol] | several | 1.9.3.1 | Pseudomonas_E_yamanorum_MAG_02__testmultiplegenomes.RAST.CDS.5044 and (Pseudomonas_E_yamanorum_MAG_02__testmultiplegenomes.RAST.CDS.1610 or Pseudomonas_E_yamanorum_MAG_02__testmultiplegenomes.RAST.CDS.5043) and (Pseudomonas_E_yamanorum_MAG_02__testmultiplegenomes.RAST.CDS.1205 or Pseudomonas_E_yamanorum_MAG_02__testmultiplegenomes.RAST.CDS.5040) | -
R_rxn10113: cytochrome oxidase bo3 ubiquinol 8 25 protons | 2.5 H+ [cytosol] + 0.5 O2 [cytosol] + Ubiquinol-8 [cytosol] -> H2O [cytosol] + 2.5 H+ [extracellular space] + Ubiquinone-8 [cytosol] | several | - | (Pseudomonas_E_yamanorum_MAG_02__testmultiplegenomes.RAST.CDS.4336 or Pseudomonas_E_yamanorum_MAG_02__testmultiplegenomes.RAST.CDS.1675) or (Pseudomonas_E_yamanorum_MAG_02__testmultiplegenomes.RAST.CDS.3669 and Pseudomonas_E_yamanorum_MAG_02__testmultiplegenomes.RAST.CDS.3668) or Pseudomonas_E_yamanorum_MAG_02__testmultiplegenomes.RAST.CDS.4337 or Pseudomonas_E_yamanorum_MAG_02__testmultiplegenomes.RAST.CDS.1676 or (Pseudomonas_E_yamanorum_MAG_02__testmultiplegenomes.RAST.CDS.832 and Pseudomonas_E_yamanorum_MAG_02__testmultiplegenomes.RAST.CDS.563) or Pseudomonas_E_yamanorum_MAG_02__testmultiplegenomes.RAST.CDS.1677 | -
R_rxn10122: NADH dehydrogenase ubiquinone 8 35 protons | 4.5 H+ [cytosol] + NADH [cytosol] + Ubiquinone-8 [cytosol] -> 3.5 H+ [extracellular space] + NAD+ [cytosol] + Ubiquinol-8 [cytosol] | several | 1.6.5.3 | Pseudomonas_E_yamanorum_MAG_02__testmultiplegenomes.RAST.CDS.3787 and Pseudomonas_E_yamanorum_MAG_02__testmultiplegenomes.RAST.CDS.3791 and Pseudomonas_E_yamanorum_MAG_02__testmultiplegenomes.RAST.CDS.3794 and (Pseudomonas_E_yamanorum_MAG_02__testmultiplegenomes.RAST.CDS.5065 or Pseudomonas_E_yamanorum_MAG_02__testmultiplegenomes.RAST.CDS.3789) and Pseudomonas_E_yamanorum_MAG_02__testmultiplegenomes.RAST.CDS.3786 and Pseudomonas_E_yamanorum_MAG_02__testmultiplegenomes.RAST.CDS.3790 and (Pseudomonas_E_yamanorum_MAG_02__testmultiplegenomes.RAST.CDS.4557 or Pseudomonas_E_yamanorum_MAG_02__testmultiplegenomes.RAST.CDS.670) and Pseudomonas_E_yamanorum_MAG_02__testmultiplegenomes.RAST.CDS.3793 and Pseudomonas_E_yamanorum_MAG_02__testmultiplegenomes.RAST.CDS.3792 and (Pseudomonas_E_yamanorum_MAG_02__testmultiplegenomes.RAST.CDS.1184 or Pseudomonas_E_yamanorum_MAG_02__testmultiplegenomes.RAST.CDS.671) and Pseudomonas_E_yamanorum_MAG_02__testmultiplegenomes.RAST.CDS.3788 and Pseudomonas_E_yamanorum_MAG_02__testmultiplegenomes.RAST.CDS.3787 and (Pseudomonas_E_yamanorum_MAG_02__testmultiplegenomes.RAST.CDS.4558 or Pseudomonas_E_yamanorum_MAG_02__testmultiplegenomes.RAST.CDS.3795) and Pseudomonas_E_yamanorum_MAG_02__testmultiplegenomes.RAST.CDS.3785 | -
R_rxn10161: Octadecanoate transport via proton symport | H+ [extracellular space] + Octadecanoate (n-C18:0) [extracellular space] <-> H+ [cytosol] + Octadecanoate (n-C18:0) [cytosol] | several | - | Pseudomonas_E_yamanorum_MAG_02__testmultiplegenomes.RAST.CDS.3397 or Pseudomonas_E_yamanorum_MAG_02__testmultiplegenomes.RAST.CDS.5128 or Pseudomonas_E_yamanorum_MAG_02__testmultiplegenomes.RAST.CDS.863 | -
R_rxn10162: Hexadecanoate transport via proton symport | H+ [extracellular space] + Hexadecanoate (n-C16:0) [extracellular space] <-> H+ [cytosol] + Hexadecanoate (n-C16:0) [cytosol] | several | - | Pseudomonas_E_yamanorum_MAG_02__testmultiplegenomes.RAST.CDS.3397 or Pseudomonas_E_yamanorum_MAG_02__testmultiplegenomes.RAST.CDS.5128 or Pseudomonas_E_yamanorum_MAG_02__testmultiplegenomes.RAST.CDS.863 | -
R_rxn10163: Tetradecanoate transport via proton symport | H+ [extracellular space] + Tetradecanoate (n-C14:0) [extracellular space] <-> H+ [cytosol] + Tetradecanoate (n-C14:0) [cytosol] | several | - | Pseudomonas_E_yamanorum_MAG_02__testmultiplegenomes.RAST.CDS.5128 or Pseudomonas_E_yamanorum_MAG_02__testmultiplegenomes.RAST.CDS.863 or Pseudomonas_E_yamanorum_MAG_02__testmultiplegenomes.RAST.CDS.3397 | -
R_rxn10344: Lead Pb plus 2 ABC transporter | H2O [cytosol] + ATP [cytosol] + Pb [cytosol] -> H+ [cytosol] + ADP [cytosol] + Phosphate [cytosol] + Pb [extracellular space] | several | - | Pseudomonas_E_yamanorum_MAG_02__testmultiplegenomes.RAST.CDS.3846 or Pseudomonas_E_yamanorum_MAG_02__testmultiplegenomes.RAST.CDS.1683 or Pseudomonas_E_yamanorum_MAG_02__testmultiplegenomes.RAST.CDS.663 | -
R_rxn10471: Methane Transport | Methane [extracellular space] <-> Methane [cytosol] | several | - | unknown gene | -
R_rxn10570: Methanol diffusion | Methanol [extracellular space] <-> Methanol [cytosol] | several | - | unknown gene | -
R_rxn10832: CoA transporter | CoA [extracellular space] -> CoA [cytosol] | several | - | unknown gene | -
R_rxn11268: phosphate ABC transporter permease protein | H+ [cytosol] + Diphosphate [cytosol] -> H+ [extracellular space] + Diphosphate [extracellular space] | several | - | Pseudomonas_E_yamanorum_MAG_02__testmultiplegenomes.RAST.CDS.1265 or Pseudomonas_E_yamanorum_MAG_02__testmultiplegenomes.RAST.CDS.2085 | -
R_rxn12432: transport of malonate extraorganism cytosolsecondary symport | Malonate; propanedioate [extracellular space] + Sodium [extracellular space] <-> Sodium [cytosol] + Malonate; propanedioate [cytosol] | several | - | Pseudomonas_E_yamanorum_MAG_02__testmultiplegenomes.RAST.CDS.196 and (Pseudomonas_E_yamanorum_MAG_02__testmultiplegenomes.RAST.CDS.292 or Pseudomonas_E_yamanorum_MAG_02__testmultiplegenomes.RAST.CDS.197) | -
R_rxn12549: 4 Hydroxybenzoate transport via proton symport | 4-Hydroxybenzoate [extracellular space] + H+ [extracellular space] <-> H+ [cytosol] + 4-Hydroxybenzoate [cytosol] | several | - | Pseudomonas_E_yamanorum_MAG_02__testmultiplegenomes.RAST.CDS.826 or Pseudomonas_E_yamanorum_MAG_02__testmultiplegenomes.RAST.CDS.1187 or Pseudomonas_E_yamanorum_MAG_02__testmultiplegenomes.RAST.CDS.2089 | -
R_rxn12666: Pyridoxal transport | Pyridoxal [extracellular space] <-> Pyridoxal [cytosol] | several | - | unknown gene | -
R_rxn12848: Gly Cys ABC transporters | H2O [cytosol] + ATP [cytosol] + glycys [extracellular space] -> H+ [cytosol] + ADP [cytosol] + Phosphate [cytosol] + glycys [cytosol] | several | 3.A.1.5.- | Pseudomonas_E_yamanorum_MAG_02__testmultiplegenomes.RAST.CDS.5096 or Pseudomonas_E_yamanorum_MAG_02__testmultiplegenomes.RAST.CDS.3441 | -
R_rxn12849: Gly Leu ABC transporters | H2O [cytosol] + ATP [cytosol] + Glycylleucine [extracellular space] -> H+ [cytosol] + ADP [cytosol] + Phosphate [cytosol] + Glycylleucine [cytosol] | several | 3.A.1.5.- | Pseudomonas_E_yamanorum_MAG_02__testmultiplegenomes.RAST.CDS.3441 | -
R_rxn12850: Gly Phe ABC transporters | H2O [cytosol] + ATP [cytosol] + Glycylphenylalanine [extracellular space] -> H+ [cytosol] + ADP [cytosol] + Phosphate [cytosol] + Glycylphenylalanine [cytosol] | several | 3.A.1.5.- | Pseudomonas_E_yamanorum_MAG_02__testmultiplegenomes.RAST.CDS.3441 | -
R_rxn12851: Gly Try ABC transporters | H2O [cytosol] + ATP [cytosol] + glytyr [extracellular space] -> H+ [cytosol] + ADP [cytosol] + Phosphate [cytosol] + glytyr [cytosol] | several | 3.A.1.5.- | Pseudomonas_E_yamanorum_MAG_02__testmultiplegenomes.RAST.CDS.3441 | -
R_rxn13892: phosphonate transporting ATPase | H2O [cytosol] + ATP [cytosol] + ppn [extracellular space] -> H+ [cytosol] + ADP [cytosol] + Phosphate [cytosol] + ppn [cytosol] | several | 3.6.3.28, 7.3.2.2 | Pseudomonas_E_yamanorum_MAG_02__testmultiplegenomes.RAST.CDS.4877 or Pseudomonas_E_yamanorum_MAG_02__testmultiplegenomes.RAST.CDS.4320 | -
R_rxn29769: TRANS RXNAVI 26732cebrachyexpGLYCEROL | H2O [cytosol] + ATP [cytosol] + Glycerol [extracellular space] -> H+ [cytosol] + ADP [cytosol] + Phosphate [cytosol] + Glycerol [cytosol] | several | - | Pseudomonas_E_yamanorum_MAG_02__testmultiplegenomes.RAST.CDS.4222 or Pseudomonas_E_yamanorum_MAG_02__testmultiplegenomes.RAST.CDS.4221 or (Pseudomonas_E_yamanorum_MAG_02__testmultiplegenomes.RAST.CDS.149 or Pseudomonas_E_yamanorum_MAG_02__testmultiplegenomes.RAST.CDS.148) or Pseudomonas_E_yamanorum_MAG_02__testmultiplegenomes.RAST.CDS.4220 or Pseudomonas_E_yamanorum_MAG_02__testmultiplegenomes.RAST.CDS.4219 | -
R_rxn05151: ATP phosphohydrolase polar amino acid importing | H2O [cytosol] + ATP [cytosol] + L-Lysine [extracellular space] -> H+ [cytosol] + ADP [cytosol] + Phosphate [cytosol] + L-Lysine [cytosol] | several | 3.6.3.21 | Pseudomonas_E_yamanorum_MAG_02__testmultiplegenomes.RAST.CDS.3589 or (Pseudomonas_E_yamanorum_MAG_02__testmultiplegenomes.RAST.CDS.16 or Pseudomonas_E_yamanorum_MAG_02__testmultiplegenomes.RAST.CDS.3588) or Pseudomonas_E_yamanorum_MAG_02__testmultiplegenomes.RAST.CDS.3585 or Pseudomonas_E_yamanorum_MAG_02__testmultiplegenomes.RAST.CDS.3587 | -
R_rxn05305: L lysine transport out via proton antiport reversible | H+ [extracellular space] + L-Lysine [cytosol] <-> H+ [cytosol] + L-Lysine [extracellular space] | several | - | Pseudomonas_E_yamanorum_MAG_02__testmultiplegenomes.RAST.CDS.4847 or Pseudomonas_E_yamanorum_MAG_02__testmultiplegenomes.RAST.CDS.5403 or Pseudomonas_E_yamanorum_MAG_02__testmultiplegenomes.RAST.CDS.4187 or Pseudomonas_E_yamanorum_MAG_02__testmultiplegenomes.RAST.CDS.5420 or Pseudomonas_E_yamanorum_MAG_02__testmultiplegenomes.RAST.CDS.4285 or Pseudomonas_E_yamanorum_MAG_02__testmultiplegenomes.RAST.CDS.4298 or Pseudomonas_E_yamanorum_MAG_02__testmultiplegenomes.RAST.CDS.4168 or Pseudomonas_E_yamanorum_MAG_02__testmultiplegenomes.RAST.CDS.2999 or Pseudomonas_E_yamanorum_MAG_02__testmultiplegenomes.RAST.CDS.991 | -
R_rxn05165: nonpolar amino acid transporting ATPase | H2O [cytosol] + ATP [cytosol] + L-Proline [extracellular space] -> H+ [cytosol] + ADP [cytosol] + Phosphate [cytosol] + L-Proline [cytosol] | several | 3.6.3.22 | (Pseudomonas_E_yamanorum_MAG_02__testmultiplegenomes.RAST.CDS.5269 or Pseudomonas_E_yamanorum_MAG_02__testmultiplegenomes.RAST.CDS.1158) or Pseudomonas_E_yamanorum_MAG_02__testmultiplegenomes.RAST.CDS.1456 or Pseudomonas_E_yamanorum_MAG_02__testmultiplegenomes.RAST.CDS.1455 | -
R_rxn05221: Na plus Proline L symporter | Sodium [extracellular space] + L-Proline [extracellular space] <-> L-Proline [cytosol] + Sodium [cytosol] | several | - | Pseudomonas_E_yamanorum_MAG_02__testmultiplegenomes.RAST.CDS.3229 | -
R_rxn05638: TRANS RXNBWI 115637cemaizeexpPRO | H+ [cytosol] + L-Proline [cytosol] -> H+ [extracellular space] + L-Proline [extracellular space] | several | - | Pseudomonas_E_yamanorum_MAG_02__testmultiplegenomes.RAST.CDS.5347 or Pseudomonas_E_yamanorum_MAG_02__testmultiplegenomes.RAST.CDS.1247 or Pseudomonas_E_yamanorum_MAG_02__testmultiplegenomes.RAST.CDS.2286 or Pseudomonas_E_yamanorum_MAG_02__testmultiplegenomes.RAST.CDS.449 or Pseudomonas_E_yamanorum_MAG_02__testmultiplegenomes.RAST.CDS.5168 | -
R_rxn09193: L proline transport via diffusion extracellular to periplasm | L-Proline [cytosol] -> L-Proline [extracellular space] | several | - | Pseudomonas_E_yamanorum_MAG_02__testmultiplegenomes.RAST.CDS.1247 or Pseudomonas_E_yamanorum_MAG_02__testmultiplegenomes.RAST.CDS.2286 or Pseudomonas_E_yamanorum_MAG_02__testmultiplegenomes.RAST.CDS.5168 or Pseudomonas_E_yamanorum_MAG_02__testmultiplegenomes.RAST.CDS.449 or Pseudomonas_E_yamanorum_MAG_02__testmultiplegenomes.RAST.CDS.5347 | -
R_rxn05175: spermidine transport via ABC system | H2O [cytosol] + ATP [cytosol] + Spermidine [extracellular space] -> H+ [cytosol] + ADP [cytosol] + Phosphate [cytosol] + Spermidine [cytosol] | several | 3.6.3.31 | Pseudomonas_E_yamanorum_MAG_02__testmultiplegenomes.RAST.CDS.3762 and Pseudomonas_E_yamanorum_MAG_02__testmultiplegenomes.RAST.CDS.3763 | -
R_rxn05652: spermidine transport in via proton antiport | H+ [extracellular space] + Spermidine [cytosol] <-> H+ [cytosol] + Spermidine [extracellular space] | several | - | unknown gene | -
R_rxn05528: Copper transporting ATPase | H2O [cytosol] + ATP [cytosol] + Copper [cytosol] -> H+ [cytosol] + ADP [cytosol] + Phosphate [cytosol] + Copper [extracellular space] | several | 3.6.3.-, 3.6.3.4, 3.A.3.-.- | Pseudomonas_E_yamanorum_MAG_02__testmultiplegenomes.RAST.CDS.1683 or Pseudomonas_E_yamanorum_MAG_02__testmultiplegenomes.RAST.CDS.4754 or Pseudomonas_E_yamanorum_MAG_02__testmultiplegenomes.RAST.CDS.663 or Pseudomonas_E_yamanorum_MAG_02__testmultiplegenomes.RAST.CDS.3846 | -
R_rxn10481: Copper transport via ABC system | H2O [cytosol] + ATP [cytosol] + Copper [extracellular space] -> H+ [cytosol] + ADP [cytosol] + Phosphate [cytosol] + Copper [cytosol] | several | - | Pseudomonas_E_yamanorum_MAG_02__testmultiplegenomes.RAST.CDS.663 or Pseudomonas_E_yamanorum_MAG_02__testmultiplegenomes.RAST.CDS.4754 or Pseudomonas_E_yamanorum_MAG_02__testmultiplegenomes.RAST.CDS.1683 or Pseudomonas_E_yamanorum_MAG_02__testmultiplegenomes.RAST.CDS.3846 | -
R_rxn05616: TRANS RXN 141ce | Magnesium [cytosol] <-> Magnesium [extracellular space] | several | 1.A.35.-.- | Pseudomonas_E_yamanorum_MAG_02__testmultiplegenomes.RAST.CDS.1492 or Pseudomonas_E_yamanorum_MAG_02__testmultiplegenomes.RAST.CDS.4806 or Pseudomonas_E_yamanorum_MAG_02__testmultiplegenomes.RAST.CDS.5295 or Pseudomonas_E_yamanorum_MAG_02__testmultiplegenomes.RAST.CDS.1446 | -
R_rxn08924: Mg2 plus importing ATPase | H2O [cytosol] + ATP [cytosol] + Magnesium [extracellular space] -> H+ [cytosol] + ADP [cytosol] + Phosphate [cytosol] + Magnesium [cytosol] | several | 3.6.3.2, 7.2.2.m | unknown gene | -